De Novo Triacylglycerol Biosynthesis TG(20:1(11Z)/14:0/20:3(5Z,8Z,11Z)) (SMP0155255)

Organism: Bos taurus
Category: Metabolite Pathway / Metabolic
Propagated by homology from SMP0022567

Summary
A triglyceride (TG, triacylglycerol, TAG, or triacylglyceride) is an ester derived from glycerol and three fatty acids. Triglycerides are the main constituents of body fat in humans and other animals, as well as vegetable fat. They are also present in the blood to enable the bidirectional transference of adipose fat and blood glucose from the liver, and are a major component of human skin oils. (Wikipedia) De novo biosynthesis of triglycerides is also known as the phosphatidic acid pathway, and it is mainly associated with the liver and adipose tissue. All membrane-localized enzymes are coloured dark green in the image. First, dihydroxyacetone phosphate (or glycerone phosphate) from glycolysis is used by the cytosolic enzyme glycerol-3-phosphate dehydrogenase [NAD(+)] to synthesize sn-glycerol 3-phosphate. Second, the mitochondrial outer membrane enzyme glycerol-3-phosphate acyltransferase esterifies an acyl-group to the sn-1 position of sn-glycerol 3-phosphate to form 1-acyl-sn-glycerol 3-phosphate (lysophosphatidic acid or LPA). The next three steps are localized to the endoplasmic reticulum membrane. The enzyme 1-acyl-sn-glycerol-3-phosphate acyltransferase converts LPA into phosphatidic acid (1,2-diacyl-sn-glycerol 3-phosphate) by esterifying an acyl-group to the sn-2 position of the glycerol backbone. Next, magnesium-dependent phosphatidate phosphatase catalyzes the conversion of phosphatidic acid into diacylglycerol. Last, the enzyme diacylglycerol O-acyltransferase synthesizes triacylglycerol from diacylglycerol and a fatty acyl-CoA.

Reactions among these elements
1. Dihydroxyacetone phosphate + NADH => Glycerol 3-phosphate + NAD; catalyst: Glycerol-3-phosphate dehydrogenase [NAD(+)], cytoplasmic (GPD1)
2. Gondoyl-CoA + Glycerol 3-phosphate => Coenzyme A + LysoPA(20:1(11Z)/0:0); catalyst: Glycerol-3-phosphate acyltransferase (GNPAT)
3. LysoPA(20:1(11Z)/0:0) + Tetradecanoyl-CoA  => Coenzyme A + PA(20:1(11Z)/14:0); catalyst: 1-Acyl-sn-glycerol-3-phosphate acyltransferase
4. PA(20:1(11Z)/14:0) + Water => DG(20:1(11Z)/14:0/0:0) + Phosphate; catalyst: Phosphatidate phosphatase
5. DG(20:1(11Z)/14:0/0:0) + Meadoyl-CoA => TG(20:1(11Z)/14:0/20:3(5Z,8Z,11Z)) + Coenzyme A; catalyst: Diacylglycerol O-acyltransferase

Proteins
Glycerol-3-phosphate dehydrogenase [NAD(+)], cytoplasmic (GPD1, Q5EA88)

Metabolites
Coenzyme A; DG(20:1(11Z)/14:0/0:0); Dihydroxyacetone phosphate; Glycerol 3-phosphate; Gondoyl-CoA; Hydrogen Ion; LysoPA(20:1(11Z)/0:0); Meadoyl-CoA; NAD; NADH; PA(20:1(11Z)/14:0); Phosphate; Tetradecanoyl-CoA ; TG(20:1(11Z)/14:0/20:3(5Z,8Z,11Z)); Water

References
PMID 16305752, PMID 16276094, PMID 11860120, PMID 19393038, PMID 11827942, PMID 12077321